One subsystem of iECSF_1327 (pascalaldo/bigg_models_data), a genome-scale metabolic model of an organism or community that the file does not name: 8 reactions and 10 genes.
The model file names no subsystems; reactions are grouped by the subsystem or pathway that their identifiers have in BiGG, VMH, KEGG or MetaCyc, so a group may be only a fragment of its pathway.

reaction | equation | compartment | EC | gene rule | PMID
Isocitrate lyase | Isocitrate -> Glyoxylate + Succinate | cytosol | 4.1.3.1 | ECSF_3865 | -
malate synthase | Acetyl-CoA + Glyoxylate + H2O -> CoA + H+ + L-Malate | cytosol | 2.3.3.9 | ECSF_3864 or ECSF_2799 | -
malic enzyme (NAD) | L-Malate + NAD+ -> CO2 + NADH + Pyruvate | cytosol | 1.1.1.38, 1.1.1.39 | ECSF_1394 | -
malic enzyme (NADP) | L-Malate + NADP+ -> CO2 + NADPH + Pyruvate | cytosol | 1.1.1.40 | ECSF_2315 | -
inorganic diphosphatase | H2O + Diphosphate -> H+ + 2 Phosphate | cytosol | 3.6.1.1 | ECSF_2540 or ECSF_4116 or ECSF_2343 | -
inorganic triphosphatase | H2O + Inorganic triphosphate -> H+ + Phosphate + Diphosphate | cytosol | 3.6.1.25 | ECSF_2343 or ECSF_2540 | -
phosphoenolpyruvate carboxylase | CO2 + H2O + Phosphoenolpyruvate -> H+ + Oxaloacetate + Phosphate | cytosol | 4.1.1.31 | ECSF_3817 | -
phosphoenolpyruvate carboxykinase | ATP + Oxaloacetate -> ADP + CO2 + Phosphoenolpyruvate | cytosol | 4.1.1.49 | ECSF_3225 | -

Genes: ECSF_3865, ECSF_3864, ECSF_2799, ECSF_1394, ECSF_2315, ECSF_2540, ECSF_4116, ECSF_2343, ECSF_3817, ECSF_3225

Subsystem: Anaplerotic Reactions